Fructose and mannose metabolism - Bacillus cereus NC7401
KEGG pathway bnc00051
Organism: Bacillus cereus NC7401 (Prokaryotes > Bacteria > Bacilli > Bacillus)
The steps and any description are KEGG's general ones. This genome's genes are matched to them by orthology.
Class: Metabolism > Carbohydrate metabolism

[GDP-Man biosynthesis, Man => GDP-Man (module M01015, partly present)]
1) D-Mannose => D-Mannose 6-phosphate. Reaction R01326. No gene is listed for this step.
2) D-Mannose 6-phosphate <=> D-Mannose 1-phosphate (R01818, EC 5.4.2.8). Catalysed by mannose-1-phosphate guanylyltransferase / phosphomannomutase: BCN_4180.
3) D-Mannose 1-phosphate => GDP-mannose. GTP + D-Mannose 1-phosphate <=> Diphosphate + GDP-mannose (R00885, EC 2.7.7.13). Catalysed by mannose-1-phosphate guanylyltransferase / phosphomannomutase: BCN_4180.

[Further reactions]
* D-Fructose => D-Fructose 6-phosphate. ATP + D-Fructose <=> ADP + D-Fructose 6-phosphate (R00760, EC 2.7.1.4). Catalysed by fructokinase: BCN_0737.
* D-Fructose 6-phosphate => D-Fructose 1,6-bisphosphate. ATP + D-Fructose 6-phosphate <=> ADP + D-Fructose 1,6-bisphosphate (R00756, EC 2.7.1.11). Catalysed by 6-phosphofructokinase 1: BCN_4501.
* D-Fructose 1,6-bisphosphate => D-Fructose 6-phosphate. D-Fructose 1,6-bisphosphate + H2O <=> D-Fructose 6-phosphate + Orthophosphate (R00762, EC 3.1.3.11). Catalysed by fructose-1,6-bisphosphatase II: BCN_4857, BCN_5263.
* D-Fructose 1,6-bisphosphate <=> D-Glyceraldehyde 3-phosphate. D-Fructose 1,6-bisphosphate <=> Glycerone phosphate + D-Glyceraldehyde 3-phosphate (R01068, EC 4.1.2.13). Catalysed by fructose-bisphosphate aldolase, class II: BCN_5265.
* D-Glyceraldehyde 3-phosphate <=> Glycerone phosphate (R01015, EC 5.3.1.1). Catalysed by triosephosphate isomerase (TIM): BCN_5035.
* D-Fructose 1-phosphate <=> Glycerone phosphate + D-Glyceraldehyde (R02568, EC 4.1.2.13). Catalysed by fructose-bisphosphate aldolase, class II: BCN_5265.
* D-Glyceraldehyde => D-Glyceraldehyde 3-phosphate. ATP + D-Glyceraldehyde <=> ADP + D-Glyceraldehyde 3-phosphate (R01059, EC 2.7.1.28). Catalysed by triose/dihydroxyacetone kinase / FAD-AMP lyase (cyclizing): BCN_0953, BCN_0955.
* D-Fructose 1-phosphate => D-Fructose 1,6-bisphosphate. ATP + D-Fructose 1-phosphate <=> ADP + D-Fructose 1,6-bisphosphate (R13203, EC 2.7.1.56). Catalysed by 1-phosphofructokinase: BCN_3549.
* D-Fructose => D-Fructose 1-phosphate. Protein N(pi)-phospho-L-histidine + D-Fructose <=> Protein histidine + D-Fructose 1-phosphate (R03232, EC 2.7.1.202). Catalysed by fructose PTS system EIIBC or EIIC component: BCN_3548.
* L-Rhamnulose => L-Rhamnulose 1-phosphate. ATP + L-Rhamnulose <=> ADP + L-Rhamnulose 1-phosphate (R03014, EC 2.7.1.5). Catalysed by rhamnulokinase: BCN_3012.
* L-Fucose <=> L-Fuculose (R03163, EC 5.3.1.25, 5.3.1.3). Catalysed by L-fucose/D-arabinose isomerase: BCN_3011.
* L-Fuculose 1-phosphate => (S)-Lactaldehyde + Glycerone phosphate. L-Fuculose 1-phosphate <=> Glycerone phosphate + (S)-Lactaldehyde (R02262, EC 4.1.2.17). Catalysed by L-fuculose-phosphate aldolase: BCN_3013, BCN_0362.
* D-Allose 6-phosphate <=> D-Allulose 6-phosphate (R09030, EC 5.3.1.6). Catalysed by ribose 5-phosphate isomerase B: BCN_5248.
* L-Fucose => L-Fucono-1,5-lactone. L-Fucose + NAD+ <=> L-Fucono-1,5-lactone + NADH + H+ (R08926, EC 1.1.1.122). Catalysed by D-threo-aldose 1-dehydrogenase: BCN_3231.
